One subsystem of Gut microbiome atlas model msp_0627, a genome-scale metabolic model of Bifidobacterium breve (metagenomic species pangenome msp_0627): 17 reactions.
The model file names no subsystems; reactions are grouped by the subsystem or pathway that their identifiers have in BiGG, VMH, KEGG or MetaCyc, so a group may be only a fragment of its pathway.

1. (R)-Mevalonate:NAD+ oxidoreductase (CoA-acetylating), EC 1.1.1.88
   2 NAD + CoA + Mevalonic acid <-> 2 NADH + 2 H+ + HMG-CoA  (cytosol)

2. ATP:(R)-mevalonate 5-phosphotransferase, EC 2.7.1.36
   ATP + Mevalonic acid -> ADP + 5-phosphomevalonate  (cytosol)

3. ATP:(R)-5-phosphomevalonate phosphotransferase, EC 2.7.4.2
   ATP + 5-phosphomevalonate <-> ADP + 5-diphosphomevalonate  (cytosol)

4. ATP:(R)-5-diphosphomevalonate carboxy-lyase (dehydrating), EC 4.1.1.33
   ATP + 5-diphosphomevalonate -> ADP + Phosphate + CO2 + Isopentenyldiphosphate  (cytosol)

5. Isopentenyl-diphosphate delta3-delta2-isomerase, EC 5.3.3.2
   Isopentenyldiphosphate <-> DMAPP  (cytosol)

6. Dimethylallyl-diphosphate:isopentenyl-diphosphate, EC 2.5.1.1, 2.5.1.10, 2.5.1.29
   Isopentenyldiphosphate + DMAPP -> PPi + Geranyldiphosphate  (cytosol)

7. Geranyl-diphosphate:isopentenyl-diphosphate geranyltrans-transferase, EC 2.5.1.1, 2.5.1.10, 2.5.1.29
   Isopentenyldiphosphate + Geranyldiphosphate -> PPi + Farnesyldiphosphate  (cytosol)

8. trans,trans-Farnesyl-diphosphate:isopentenyl-diphosphate, EC 2.5.1.29
   Isopentenyldiphosphate + Farnesyldiphosphate -> PPi + Geranylgeranyl diphosphate  (cytosol)

9. decaprenyl synthase, EC 2.5.1.91
   7 Isopentenyldiphosphate + Farnesyldiphosphate -> 7 PPi + all trans Decaprenyl diphosphate  (cytosol)

10. di-trans,poly-cis-Decaprenyl-diphosphate:isopentenyl-diphosphate, EC 2.5.1.31
   7 Isopentenyldiphosphate + trans,trans,cis-Geranylgeranyl diphosphate -> 7 PPi + Bactoprenyl diphosphate  (cytosol)

11. CTP: 2-C-Methyl-D-erythritol 4-phosphate cytidylyltransferase, EC 2.7.7.60
   CTP + 2-C-methyl-D-erythritol4-phosphate <-> PPi + 4--cytidine5-diphospho-2-C-methyl-D-erythritol  (cytosol)

12. ATP: 4-(Cytidine 5'-diphospho)-2-C-methyl-D-erythritol, EC 2.7.1.148
   ATP + 4--cytidine5-diphospho-2-C-methyl-D-erythritol <-> ADP + 2-phospho-4--cytidine5-diphospho-2-C-methyl-D-erythritol  (cytosol)

13. 2-Phospho-4-(cytidine 5'-diphospho)-2-C-methyl-D-erythritol, EC 4.6.1.12
   CMP + 2-C-methyl-D-erythritol2-4-cyclodiphosphate -> 2-phospho-4--cytidine5-diphospho-2-C-methyl-D-erythritol  (cytosol)

14. 1-Deoxy-D-xylulose-5-phosphate isomeroreductase, EC 1.1.1.267
   NADP + 2-C-methyl-D-erythritol4-phosphate <-> NADPH + H+ + 1-deoxy-D-xylulose5-phosphate  (cytosol)

15. (E)-4-hydroxy-3-methylbut-2-en-1-yl-diphosphate:oxidized ferredoxinoxidoreductase (hydrating), EC 1.17.7.1
   2-C-methyl-D-erythritol2-4-cyclodiphosphate + 2 Reducedferredoxin <-> H2O + 1-Hydroxy-2-methyl-2-butenyl 4-diphosphate + 2 Oxidizedferredoxin  (cytosol)

16. isopentenyl-diphosphate:NAD(P)+ oxidoreductase, EC 1.17.1.2
   NADPH + H+ + 1-Hydroxy-2-methyl-2-butenyl 4-diphosphate -> H2O + NADP + Isopentenyldiphosphate  (cytosol)

17. 1-hydroxy-2-methyl-2-(E)-butenyl 4-diphosphate reductase (dmpp), EC 1.17.1.2
   NADH + H+ + 1-Hydroxy-2-methyl-2-butenyl 4-diphosphate -> H2O + NAD + DMAPP  (cytosol)

Subsystem: Terpenoid backbone biosynthesis